Cardiolipin Biosynthesis CL(11:0/11:0/20:0/24:0) (SMP0257055)

Organism: Mus musculus
Category: Metabolite Pathway / Metabolic

Summary:
Cardiolipin (CL) is an important component of the inner mitochondrial membrane where it constitutes about 20% of the total lipid composition. It is essential for the optimal function of numerous enzymes that are involved in mitochondrial energy metabolism (Wikipedia). Cardiolipin biosynthesis occurs mainly in the mitochondria, but there also exists an alternative synthesis route for CDP-diacylglycerol that takes place in the endoplasmic reticulum. This second route may supplement this pathway. All membrane-localized enzymes are coloured dark green in the image. First, dihydroxyacetone phosphate (or glycerone phosphate) from glycolysis is used by the cytosolic enzyme glycerol-3-phosphate dehydrogenase [NAD(+)] to synthesize sn-glycerol 3-phosphate. Second, the mitochondrial outer membrane enzyme glycerol-3-phosphate acyltransferase esterifies an acyl-group to the sn-1 position of sn-glycerol 3-phosphate to form 1-acyl-sn-glycerol 3-phosphate (lysophosphatidic acid or LPA). Third, the enzyme 1-acyl-sn-glycerol-3-phosphate acyltransferase converts LPA into phosphatidic acid (PA or 1,2-diacyl-sn-glycerol 3-phosphate) by esterifying an acyl-group to the sn-2 position of the glycerol backbone. PA is then transferred to the inner mitochondrial membrane to continue cardiolipin synthesis. Fourth, magnesium-dependent phosphatidate cytidylyltransferase catalyzes the conversion of PA into CDP-diacylglycerol. Fifth, CDP-diacylglycerol--glycerol-3-phosphate 3-phosphatidyltransferase synthesizes phosphatidylglycerophosphate (PGP). Sixth, phosphatidylglycerophosphatase and protein-tyrosine phosphatase dephosphorylates PGP to form phosphatidylglycerol (PG). Last, cardiolipin synthase catalyzes the synthesis of cardiolipin by transferring a phosphatidyl group from a second CDP-diacylglycerol to PG. It requires a divalent metal cation cofactor.

Reactions among these elements:
1. Dihydroxyacetone phosphate + NADH => Glycerol 3-phosphate + NAD; catalysed by Glycerol-3-phosphate dehydrogenase [NAD(+)], cytoplasmic (Gpd1)

Proteins:
Glycerol-3-phosphate dehydrogenase [NAD(+)], cytoplasmic (Gpd1, P13707); Glycerol-3-phosphate dehydrogenase [NAD(+)], cytoplasmic (Gpd1, Q5DTS5); 1-Acyl-sn-glycerol-3-phosphate acyltransferase epsilon (Agpat5, Q9D1E8); 1-acyl-sn-glycerol-3-phosphate acyltransferase epsilon (Agpat5, Q8CGN6); Phosphatidate cytidylyltransferase 2 (Cds2, Q99L43); Phosphatidate cytidylyltransferase 2 (Cds2, Q6NSU1); CDP-diacylglycerol--glycerol-3-phosphate 3-phosphatidyltransferase, mitochondrial (Pgs1, Q8BHF7); CDP-diacylglycerol--glycerol-3-phosphate 3-phosphatidyltransferase, mitochondrial (Pgs1, Q8R4R7); Phosphatidylglycerophosphatase and protein-tyrosine phosphatase 1 (Ptpmt1, Q66GT5); Phosphatidylglycerophosphatase and protein-tyrosine phosphatase 1 (Ptpmt1, Q9D622); Glycerol-3-phosphate acyltransferase; Cardiolipin synthase

Genes in the diagram:
Gpam, Crls1

Metabolites:
CDP-DG(20:0/24:0); Coenzyme A; Cytidine monophosphate; Cytidine triphosphate; Dihydroxyacetone phosphate; Glycerol 3-phosphate; Hydrogen Ion; NAD; NADH; PG(16:0/16:0); Phosphate; Pyrophosphate; Undecanoyl-CoA; Water

References:
PMID 3027100, PMID 3755721, PMID 3015943, PMID 1721057, PMID 16682971, PMID 16141072